Thiamine metabolism in Ruminococcus sp. UNK.MGS-30 (metagenomic species pangenome msp_0325)
Subsystem of Gut microbiome atlas model msp_0325, a genome-scale metabolic model of Ruminococcus sp. UNK.MGS-30 (metagenomic species pangenome msp_0325). It holds 9 reactions.
The model file names no subsystems; reactions are grouped by the subsystem or pathway that their identifiers have in BiGG, VMH, KEGG or MetaCyc, so a group may be only a fragment of its pathway.

- ATP + Toxopyrimidine -> ADP + 4-Amino-5-phosphomethyl-2-methylpyrimidine in the cytosol. ATP:4-amino-5-hydroxymethyl-2-methylpyrimidine 5-phosphotransferase (EC 2.7.1.49), no gene assigned.
- ATP + 4-Amino-5-phosphomethyl-2-methylpyrimidine <-> ADP + 4-Amino-2-methyl-5-diphosphomethylpyrimidine in the cytosol. ATP:4-amino-2-methyl-5-phosphomethylpyrimidine phosphotransferase (EC 2.7.4.7), no gene assigned.
- H+ + 4-Methyl-5--2-phosphoethyl-thiazole + 4-Amino-2-methyl-5-diphosphomethylpyrimidine <-> PPi + Thiamine phosphate in the cytosol. 2-Methyl-4-amino-5-hydroxymethylpyrimidine-diphosphate:4-methyl-5- (EC 2.5.1.3), no gene assigned.
- H2O + Thiamine phosphate -> Phosphate + H+ + Thiamin in the cytosol. thiamin phosphatase, extracellular (EC 3.1.3.-, 3.1.3.2), no gene assigned.
- ATP + Thiamin -> AMP + TPP in the cytosol. ATP:thiamin pyrophosphotransferase (EC 2.7.6.2), no gene assigned.
- H2O + TPP -> Phosphate + H+ + Thiamine phosphate in the cytosol. Thiamin diphosphate phosphohydrolase (EC 3.6.1.15), no gene assigned.
- ATP + TPP <-> ADP + Thiamin triphosphate in the cytosol. ATP:thiamin pyrophosphotransferase (EC 2.7.4.15, 2.7.6.2), no gene assigned.
- Pyruvate + H+ + Glyceraldehyde3-phosphate -> CO2 + 1-deoxy-D-xylulose5-phosphate in the cytosol. 1-Deoxy-D-xylulose-5-phosphate pyruvate-lyase (carboxylating) (EC 2.2.1.7), no gene assigned.
- L-Cysteine + C15811 <-> L-Alanine + C15812 in the cytosol. L-cysteine:[ThiI] sulfurtransferase (EC 2.8.1.7), no gene assigned.